One subsystem of Model Exported from COBRA Toolbox (emilpaulitz/PCM), a genome-scale metabolic model of an organism or community that the file does not name: 4 reactions.

1. phospholipase D, EC 3.1.4.4
   H2O, water [cytosol] + [GP0101] PC(16:0/18:2(9Z,12Z)) [outerChloroplastEnvelopeMembrane] → Choline [cytosol] + H+, proton [cytosol] + [GP1001] PA(16:0/18:2(9Z,12Z)), eukaryotic [outerChloroplastEnvelopeMembrane]

2. phospholipase D, EC 3.1.4.4
   H2O, water [cytosol] + [GP0101] PC(18:2(9Z,12Z)/18:2(9Z,12Z)) [outerChloroplastEnvelopeMembrane] → Choline [cytosol] + H+, proton [cytosol] + [GP1001] PA(18:2(9Z,12Z)/18:2(9Z,12Z)) [outerChloroplastEnvelopeMembrane]

3. sn-Glycerol-3-phosphate:NAD+ 2-oxidoreductase, EC 1.1.1.8
   Nicotinamide adenine dinucleotide - reduced + H+, proton + glycerone phosphate → Nicotinamide adenine dinucleotide + sn-Glycerol 3-phosphate  (chloroplast)

4. sn-glycerol-3-phosphate:NADP+ 2-oxidoreductase, EC 1.1.1.94
   Nicotinamide adenine dinucleotide phosphate + sn-Glycerol 3-phosphate → Nicotinamide adenine dinucleotide phosphate - reduced + H+, proton + glycerone phosphate  (chloroplast)
   Note: Evidence and GPR from Uniprot or BRENDA

Subsystem: glycerophospholipid metabolism